BiGGr 562_22334: Reactions with no subsystem (part 4 of 4)
Organism: Escherichia coli (genome 562.22334)
578 reactions and 251 genes.

reaction | equation | compartment | EC | gene rule | PMID
Cardiolipin hydrolase (periplasm, n-C18:1) | Cardiolipin (tetraoctadec-11-enoyl, n-C18:1) + water => hydron + 1,2-dioctadec-11-enoyl-sn-glycerol 3-phosphate + Phosphatidylglycerol (dioctadec-11-enoyl, n-C18:1) | periplasm | - | - | -
Phospholipase A1 (phosphatidate, n-C18:1) (periplasm) | water + 1,2-dioctadec-11-enoyl-sn-glycerol 3-phosphate => 2-octadec-11-enoyl-sn-glycerol 3-phosphate + oleate | periplasm | - | ECAIKINI_02754 | -
Phospholipase A2 (phosphatidate, n-C18:1) (periplasm) | water + 1,2-dioctadec-11-enoyl-sn-glycerol 3-phosphate => 1-octadec-11-enoyl-sn-glycerol 3-phosphate + hydron + oleate | periplasm | - | ECAIKINI_02754 | -
Lysophospholipase L1 (2-acylglycerophosphotidate, n-C18:1) (periplasm) | 1-octadec-11-enoyl-sn-glycerol 3-phosphate + water => sn-glycerol 3-phosphate(2-) + hydron + oleate | periplasm | - | ECAIKINI_03856 | -
Phosphatidate phosphatase (periplasmic, n-C18:1) | water + 1,2-dioctadec-11-enoyl-sn-glycerol 3-phosphate => 1,2-di-[(11Z)-octadecenoyl]glycerol + hydrogenphosphate | periplasm | - | ECAIKINI_00037 | -
Phospholipase A1 (phosphatidylglycerol, n-C18:1) (periplasm) | water + Phosphatidylglycerol (dioctadec-11-enoyl, n-C18:1) => 2-Acyl-sn-glycero-3-phosphoglycerol (n-C18:1) + hydron + oleate | periplasm | - | ECAIKINI_02754 | -
Phospholipase A2 (phosphatidylglycerol, n-C18:1) (periplasm) | water + Phosphatidylglycerol (dioctadec-11-enoyl, n-C18:1) => 1-Acyl-sn-glycero-3-phosphoglycerol (n-C18:1) + hydron + oleate | periplasm | - | ECAIKINI_02754 | -
Lysophospholipase L1 (2-acylglycerophosphoglycerol, n-C18:1) (periplasm) | 1-Acyl-sn-glycero-3-phosphoglycerol (n-C18:1) + water => sn-glycero-3-phosphoglycerol(1-) + hydron + oleate | periplasm | - | ECAIKINI_03856 | -
Cardiolipin synthase (periplasmic, n-C12:0) | 2 Phosphatidylglycerol (didodecanoyl, n-C12:0) <=> Cardiolipin (tetradodecanoyl, n-C12:0) + glycerol | periplasm | - | ECAIKINI_04172 or ECAIKINI_00006 | -
Cardiolipin hydrolase (periplasm, n-C12:0) | Cardiolipin (tetradodecanoyl, n-C12:0) + water => hydron + 1,2-didodecanoyl-sn-glycerol 3-phosphate + Phosphatidylglycerol (didodecanoyl, n-C12:0) | periplasm | - | - | -
Phosphatidate phosphatase (periplasmic, n-C12:0) | water + 1,2-didodecanoyl-sn-glycerol 3-phosphate => 1,2-dilauroyl-sn-glycerol + hydrogenphosphate | periplasm | - | ECAIKINI_00037 | -
Phospholipase A2 (phosphatidate, n-C12:0) (periplasm) | water + 1,2-didodecanoyl-sn-glycerol 3-phosphate => 1-lauroyl-sn-glycerol 3-phosphate(2-) + dodecanoate + hydron | periplasm | - | ECAIKINI_02754 | -
Phospholipase A1 (phosphatidate, n-C12:0) (periplasm) | water + 1,2-didodecanoyl-sn-glycerol 3-phosphate => 2-dodecanoyl-sn-glycerol 3-phosphate + dodecanoate | periplasm | - | ECAIKINI_02754 | -
Phospholipase A1 (phosphatidylglycerol, n-C12:0) (periplasm) | water + Phosphatidylglycerol (didodecanoyl, n-C12:0) => 2-Acyl-sn-glycero-3-phosphoglycerol (n-C12:0) + dodecanoate + hydron | periplasm | - | ECAIKINI_02754 | -
Phospholipase A2 (phosphatidylglycerol, n-C12:0) (periplasm) | water + Phosphatidylglycerol (didodecanoyl, n-C12:0) => 1-Acyl-sn-glycero-3-phosphoglycerol (n-C12:0) + dodecanoate + hydron | periplasm | - | ECAIKINI_02754 | -
Lysophospholipase L1 (2-acylglycerophosphoglycerol, n-C12:0) (periplasm) | 1-Acyl-sn-glycero-3-phosphoglycerol (n-C12:0) + water => dodecanoate + sn-glycero-3-phosphoglycerol(1-) + hydron | periplasm | - | ECAIKINI_03856 | -
Cardiolipin synthase (periplasmic, n-C16:0) | 2 Phosphatidylglycerol (dihexadecanoyl, n-C16:0) <=> Cardiolipin (tetrahexadecanoyl, n-C16:0) + glycerol | periplasm | - | ECAIKINI_04172 or ECAIKINI_00006 | -
Cardiolipin hydrolase (periplasm, n-C16:0) | Cardiolipin (tetrahexadecanoyl, n-C16:0) + water => hydron + 1,2-dihexadecanoyl-sn-glycerol-3-phosphate(2-) + Phosphatidylglycerol (dihexadecanoyl, n-C16:0) | periplasm | - | - | -
Apolipoprotein N-acyltransferase (phosphatidylglycerol, periplasm) | Applipoprotein + Phosphatidylglycerol (dihexadecanoyl, n-C16:0) => 2-Acyl-sn-glycero-3-phosphoglycerol (n-C16:0) + Lipoprotein | periplasm | - | ECAIKINI_00501 and ECAIKINI_03997 | -
Phospholipase A2 (phosphatidylglycerol, n-C16:0) (periplasm) | water + Phosphatidylglycerol (dihexadecanoyl, n-C16:0) => 1-hexadecanoyl-sn-glycero-3-phospho-(1'-sn-glycerol)(1-) + hydron + hexadecanoate | periplasm | - | ECAIKINI_02754 | -
Phospholipase A1 (phosphatidylglycerol, n-C16:0) (periplasm) | water + Phosphatidylglycerol (dihexadecanoyl, n-C16:0) => 2-Acyl-sn-glycero-3-phosphoglycerol (n-C16:0) + hydron + hexadecanoate | periplasm | - | ECAIKINI_02754 | -
Phospholipase A1 (phosphatidate, n-C16:0) (periplasm) | water + 1,2-dihexadecanoyl-sn-glycerol-3-phosphate(2-) => 2-hexadecanoyl-sn-glycerol 3-phosphate + hexadecanoate | periplasm | - | ECAIKINI_02754 | -
Cardiolipin synthase (periplasmic, n-C16:1) | 2 Phosphatidylglycerol (dihexadec-9-enoyl, n-C16:1) <=> Cardiolipin (tetrahexadec-9-enoyl, n-C16:1) + glycerol | periplasm | - | ECAIKINI_00006 or ECAIKINI_04172 | -
Cardiolipin hydrolase (periplasm, n-C16:1) | Cardiolipin (tetrahexadec-9-enoyl, n-C16:1) + water => hydron + 1,2-dihexadec-9-enoyl-sn-glycerol 3-phosphate + Phosphatidylglycerol (dihexadec-9-enoyl, n-C16:1) | periplasm | - | - | -
Phosphatidate phosphatase (periplasmic, n-C16:1) | water + 1,2-dihexadec-9-enoyl-sn-glycerol 3-phosphate => 1,2-di-palmitoleoyl-2-sn-glycerol + hydrogenphosphate | periplasm | - | ECAIKINI_00037 | -
Phospholipase A2 (phosphatidate, n-C16:1) (periplasm) | water + 1,2-dihexadec-9-enoyl-sn-glycerol 3-phosphate => 1-hexadec-9-enoyl-sn-glycerol 3-phosphate + hydron + palmitoleate | periplasm | - | ECAIKINI_02754 | -
Lysophospholipase L1 (2-acylglycerophosphotidate, n-C16:1) (periplasm) | 1-hexadec-9-enoyl-sn-glycerol 3-phosphate + water => sn-glycerol 3-phosphate(2-) + hydron + palmitoleate | periplasm | - | ECAIKINI_03856 | -
Phospholipase A1 (phosphatidate, n-C16:1) (periplasm) | water + 1,2-dihexadec-9-enoyl-sn-glycerol 3-phosphate => 2-hexadec-9-enoyl-sn-glycerol 3-phosphate + palmitoleate | periplasm | - | ECAIKINI_02754 | -
Phospholipase A1 (phosphatidylglycerol, n-C16:1) (periplasm) | water + Phosphatidylglycerol (dihexadec-9-enoyl, n-C16:1) => 2-Acyl-sn-glycero-3-phosphoglycerol (n-C16:1) + hydron + palmitoleate | periplasm | - | ECAIKINI_02754 | -
Phospholipase A2 (phosphatidylglycerol, n-C16:1) (periplasm) | water + Phosphatidylglycerol (dihexadec-9-enoyl, n-C16:1) => 1-Acyl-sn-glycero-3-phosphoglycerol (n-C16:1) + hydron + palmitoleate | periplasm | - | ECAIKINI_02754 | -
Lysophospholipase L1 (2-acylglycerophosphoglycerol, n-C16:1) (periplasm) | 1-Acyl-sn-glycero-3-phosphoglycerol (n-C16:1) + water => sn-glycero-3-phosphoglycerol(1-) + hydron + palmitoleate | periplasm | - | ECAIKINI_03856 | -
Cardiolipin synthase (periplasmic, n-C14:1) | 2 Phosphatidylglycerol (ditetradec-7-enoyl, n-C14:1) <=> Cardiolipin (tetratetradec-7-enoyl, n-C14:1) + glycerol | periplasm | - | ECAIKINI_00006 or ECAIKINI_04172 | -
Cardiolipin hydrolase (periplasm, n-C14:1) | Cardiolipin (tetratetradec-7-enoyl, n-C14:1) + water => hydron + 1,2-ditetradec-7-enoyl-sn-glycerol 3-phosphate + Phosphatidylglycerol (ditetradec-7-enoyl, n-C14:1) | periplasm | - | - | -
Phosphatidate phosphatase (periplasmic, n-C14:1) | water + 1,2-ditetradec-7-enoyl-sn-glycerol 3-phosphate => 1,2-di-(7Z-tetradecenoyl)-sn-glycerol + hydrogenphosphate | periplasm | - | ECAIKINI_00037 | -
Phospholipase A2 (phosphatidate, n-C14:1) (periplasm) | water + 1,2-ditetradec-7-enoyl-sn-glycerol 3-phosphate => 1-tetradec-7-enoyl-sn-glycerol 3-phosphate + hydron + myristoleate | periplasm | - | ECAIKINI_02754 | -
Lysophospholipase L1 (2-acylglycerophosphotidate, n-C14:1) (periplasm) | 1-tetradec-7-enoyl-sn-glycerol 3-phosphate + water => sn-glycerol 3-phosphate(2-) + hydron + myristoleate | periplasm | - | ECAIKINI_03856 | -
Phospholipase A1 (phosphatidate, n-C14:1) (periplasm) | water + 1,2-ditetradec-7-enoyl-sn-glycerol 3-phosphate => 2-tetradec-7-enoyl-sn-glycerol 3-phosphate + myristoleate | periplasm | - | ECAIKINI_02754 | -
Phospholipase A1 (phosphatidylglycerol, n-C14:1) (periplasm) | water + Phosphatidylglycerol (ditetradec-7-enoyl, n-C14:1) => 2-Acyl-sn-glycero-3-phosphoglycerol (n-C14:1) + hydron + myristoleate | periplasm | - | ECAIKINI_02754 | -
Phospholipase A2 (phosphatidylglycerol, n-C14:1) (periplasm) | water + Phosphatidylglycerol (ditetradec-7-enoyl, n-C14:1) => 1-Acyl-sn-glycero-3-phosphoglycerol (n-C14:1) + hydron + myristoleate | periplasm | - | ECAIKINI_02754 | -
Lysophospholipase L1 (2-acylglycerophosphoglycerol, n-C14:1) (periplasm) | 1-Acyl-sn-glycero-3-phosphoglycerol (n-C14:1) + water => sn-glycero-3-phosphoglycerol(1-) + hydron + myristoleate | periplasm | - | ECAIKINI_03856 | -
Phosphatidylglycerol phosphate phosphatase (periplasm, n-C14:1) | water + Phosphatidylglycerophosphate (ditetradec-7-enoyl, n-C14:1) => Phosphatidylglycerol (ditetradec-7-enoyl, n-C14:1) + hydrogenphosphate | periplasm | - | ECAIKINI_03768 or ECAIKINI_00037 | -
Phosphatidylglycerol phosphate phosphatase (periplasm, n-C16:0) | water + Phosphatidylglycerophosphate (dihexadecanoyl, n-C16:0) => Phosphatidylglycerol (dihexadecanoyl, n-C16:0) + hydrogenphosphate | periplasm | - | ECAIKINI_03768 or ECAIKINI_00037 | -
Phosphatidylglycerol phosphate phosphatase (periplasm, n-C18:0) | water + Phosphatidylglycerophosphate (dioctadecanoyl, n-C18:0) => Phosphatidylglycerol (dioctadecanoyl, n-C18:0) + hydrogenphosphate | periplasm | - | ECAIKINI_03768 or ECAIKINI_00037 | -
Lysophospholipase L2 (2-acylglycerophosphotidate, n-C14:1) | 2-tetradec-7-enoyl-sn-glycerol 3-phosphate + water => sn-glycerol 3-phosphate(2-) + 2 hydron + myristoleate | cytosol | - | ECAIKINI_02758 | -
Phosphatidylglycerol synthase (n-C16:0) | CDP-dipalmitoyl-sn-glycerol(2-) + sn-glycerol 3-phosphate(2-) => cytidine 5'-monophosphate(2-) + hydron + Phosphatidylglycerophosphate (dihexadecanoyl, n-C16:0) | cytosol | - | ECAIKINI_00741 | -
Phosphatidylglycerol phosphate phosphatase (n-C16:0) | water + Phosphatidylglycerophosphate (dihexadecanoyl, n-C16:0) => Phosphatidylglycerol (dihexadecanoyl, n-C16:0) + hydrogenphosphate | cytosol | - | ECAIKINI_03768 or ECAIKINI_00037 | -
Murein crosslinking transpeptidase 1A:(A2pm->D-ala) (periplasm) | Two linked disacharide pentapeptide murein units (uncrosslinked, middle of chain) => D-alanine + Two disacharide linked murein units, pentapeptide crosslinked tetrapeptide (A2pm->D-ala) (middle of chain) | periplasm | - | (ECAIKINI_03980 and ECAIKINI_03414 and ECAIKINI_02263) or (ECAIKINI_03980 and ECAIKINI_03414 and ECAIKINI_03479) | -
Murein D,D-carboxypeptidase (murein5px4p) (periplasm) | water + Two disacharide linked murein units, pentapeptide crosslinked tetrapeptide (A2pm->D-ala) (middle of chain) => D-alanine + Two disacharide linked murein units, tetrapeptide corsslinked tetrapeptide (A2pm->D-ala) (middle of chain) | periplasm | - | ECAIKINI_03977 or ECAIKINI_02065 or ECAIKINI_04223 or ECAIKINI_00820 or ECAIKINI_03725 or ECAIKINI_01271 | -
Murein D,D-endopeptidase (murein4px4p) (periplasm) | water + Two disacharide linked murein units, tetrapeptide corsslinked tetrapeptide (A2pm->D-ala) (middle of chain) => Two linked disacharide tetrapeptide murein units (uncrosslinked, middle of chain) | periplasm | - | ECAIKINI_02065 or ECAIKINI_01179 or ECAIKINI_00993 or ECAIKINI_00478 or ECAIKINI_00687 or ECAIKINI_01035 or ECAIKINI_03725 | -
Murein lytic transglycosylase (murein4p4p) (periplasm) | Two linked disacharide tetrapeptide murein units (uncrosslinked, middle of chain) => 2 N-Acetyl-D-glucosamine(anhydrous)N-Acetylmuramyl-tetrapeptide | periplasm | - | ECAIKINI_01840 or ECAIKINI_03317 or ECAIKINI_01641 or ECAIKINI_01529 or ECAIKINI_04601 or ECAIKINI_01396 or ECAIKINI_03541 or ECAIKINI_04471 | -
N-Acetyl-D-glucosamine(anhydrous)N-Acetylmuramyl-tetrapeptide amidase (periplasm) | N-Acetyl-D-glucosamine(anhydrous)N-Acetylmuramyl-tetrapeptide + water => L-alanine-D-glutamate-meso-2,6-diaminoheptanedioate-D-alanine + N-Acetyl-D-glucosamine(anhydrous)N-Acetylmuramic acid | periplasm | - | ECAIKINI_01645 or ECAIKINI_03126 or ECAIKINI_01276 or ECAIKINI_04252 | -
Tetrapeptide L,D-carboxypeptidase (periplasm) | L-alanine-D-glutamate-meso-2,6-diaminoheptanedioate-D-alanine + water => L-alanine-D-glutamate-meso-2,6-diaminoheptanedioate + D-alanine | periplasm | - | ECAIKINI_01035 | -
N-Acetyl-D-glucosamine(anhydrous)N-Acetylmuramyl-tetrapeptide L,D-carboxypeptidase (periplasmic) | N-Acetyl-D-glucosamine(anhydrous)N-Acetylmuramyl-tetrapeptide + water => D-alanine + N-Acetyl-D-glucosamine(anhydrous)N-Acetylmuramyl-tripeptide | periplasm | - | ECAIKINI_01035 | -
N-Acetyl-D-glucosamine(anhydrous)N-Acetylmuramyl-tripeptide amidase (periplasm) | N-Acetyl-D-glucosamine(anhydrous)N-Acetylmuramyl-tripeptide + water => L-alanine-D-glutamate-meso-2,6-diaminoheptanedioate + N-Acetyl-D-glucosamine(anhydrous)N-Acetylmuramic acid | periplasm | - | ECAIKINI_03126 or ECAIKINI_01276 or ECAIKINI_01645 or ECAIKINI_04252 | -
Murein L,D-carboxypeptidase (murein4p4p) (periplasm) | water + Two linked disacharide tetrapeptide murein units (uncrosslinked, middle of chain) => D-alanine + Two linked disacharide tetrapeptide and tripeptide murein units (uncrosslinked, middle of chain) | periplasm | - | ECAIKINI_04311 or ECAIKINI_00813 or ECAIKINI_04487 or ECAIKINI_00502 or ECAIKINI_04203 | -
Murein L,D-carboxypeptidase (murein4p3p) (periplasm) | water + Two linked disacharide tetrapeptide and tripeptide murein units (uncrosslinked, middle of chain) => D-alanine + Two linked disacharide tripeptide murein units (uncrosslinked, middle of chain) | periplasm | - | ECAIKINI_04487 or ECAIKINI_04203 or ECAIKINI_00813 or ECAIKINI_00502 or ECAIKINI_04311 | -
Murein lytic transglycosylase (murein3p3p) (periplasm) | Two linked disacharide tripeptide murein units (uncrosslinked, middle of chain) => 2 N-Acetyl-D-glucosamine(anhydrous)N-Acetylmuramyl-tripeptide | periplasm | - | ECAIKINI_03317 or ECAIKINI_01641 or ECAIKINI_01529 or ECAIKINI_04601 or ECAIKINI_01840 or ECAIKINI_01396 or ECAIKINI_03541 or ECAIKINI_04471 | -
Murein lytic transglycosylase (murein4p3p) (periplasm) | Two linked disacharide tetrapeptide and tripeptide murein units (uncrosslinked, middle of chain) => N-Acetyl-D-glucosamine(anhydrous)N-Acetylmuramyl-tripeptide + N-Acetyl-D-glucosamine(anhydrous)N-Acetylmuramyl-tetrapeptide | periplasm | - | ECAIKINI_01840 or ECAIKINI_03317 or ECAIKINI_01641 or ECAIKINI_01529 or ECAIKINI_04601 or ECAIKINI_01396 or ECAIKINI_03541 or ECAIKINI_04471 | -
Murein L,D-carboxypeptidase (murein5px4p) (periplasm) | water + Two disacharide linked murein units, pentapeptide crosslinked tetrapeptide (A2pm->D-ala) (middle of chain) => D-alanyl-D-alanine zwitterion + Two disacharide linked murein units, tripeptide crosslinked tetrapeptide (A2pm->D-ala) (middle of chain) | periplasm | - | ECAIKINI_04311 or ECAIKINI_00813 or ECAIKINI_04487 or ECAIKINI_00502 or ECAIKINI_04203 | -
Murein D,D-endopeptidase (murein3px4p) (periplasm) | water + Two disacharide linked murein units, tripeptide crosslinked tetrapeptide (A2pm->D-ala) (middle of chain) => Two linked disacharide tetrapeptide and tripeptide murein units (uncrosslinked, middle of chain) | periplasm | - | ECAIKINI_02065 or ECAIKINI_01179 or ECAIKINI_00993 or ECAIKINI_00478 or ECAIKINI_00687 or ECAIKINI_01035 or ECAIKINI_03725 | -
Murein D,D-endopeptidase (murein5px4p) (periplasm) | water + Two disacharide linked murein units, pentapeptide crosslinked tetrapeptide (A2pm->D-ala) (middle of chain) => Two linked disacharide pentapeptide and tetrapeptide murein units (uncrosslinked, middle of chain) | periplasm | - | ECAIKINI_02065 or ECAIKINI_01179 or ECAIKINI_00993 or ECAIKINI_01035 or ECAIKINI_03725 or ECAIKINI_00478 or ECAIKINI_00687 | -
Murein D,D-carboxypeptidase (murein5p4p) (periplasm) | water + Two linked disacharide pentapeptide and tetrapeptide murein units (uncrosslinked, middle of chain) => D-alanine + Two linked disacharide tetrapeptide murein units (uncrosslinked, middle of chain) | periplasm | - | ECAIKINI_03977 or ECAIKINI_02065 or ECAIKINI_04223 or ECAIKINI_00820 or ECAIKINI_01271 or ECAIKINI_03725 | -
Murein crosslinking transpeptidase 1A:(A2pm->D-ala) (periplasm) | Three linked disacharide pentapeptide murein units (uncrosslinked, middle of chain) => 2 D-alanine + Three disacharide linked murein units (pentapeptide crosslinked tetrapeptide (A2pm->D-ala) tetrapeptide corsslinked tetrapeptide (A2pm->D-ala)) (middle of chain) | periplasm | - | (ECAIKINI_03980 and ECAIKINI_03414 and ECAIKINI_02263) or (ECAIKINI_03980 and ECAIKINI_03414 and ECAIKINI_03479) | -
Murein D,D-carboxypeptidase (murein5px4px4p) (periplasm) | water + Three disacharide linked murein units (pentapeptide crosslinked tetrapeptide (A2pm->D-ala) tetrapeptide corsslinked tetrapeptide (A2pm->D-ala)) (middle of chain) => D-alanine + Three disacharide linked murein units (tetrapeptide crosslinked tetrapeptide (A2pm->D-ala) & tetrapeptide corsslinked tetrapeptide (A2pm->D-ala)) (middle of chain) | periplasm | - | ECAIKINI_03977 or ECAIKINI_02065 or ECAIKINI_04223 or ECAIKINI_00820 or ECAIKINI_01271 or ECAIKINI_03725 | -
Murein D,D-endopeptidase (murein4px4px4p) (periplasm) | water + Three disacharide linked murein units (tetrapeptide crosslinked tetrapeptide (A2pm->D-ala) & tetrapeptide corsslinked tetrapeptide (A2pm->D-ala)) (middle of chain) => Three disacharide linked murein units (tetrapeptide crosslinked tetrapeptide (A2pm->D-ala), one uncrosslinked tetrapaptide) (middle of chain) | periplasm | - | ECAIKINI_02065 or ECAIKINI_01179 or ECAIKINI_00993 or ECAIKINI_03725 or ECAIKINI_01035 or ECAIKINI_00478 or ECAIKINI_00687 | -
Murein lytic transglycosylase (murein4px4p4p) (periplasm) | Three disacharide linked murein units (tetrapeptide crosslinked tetrapeptide (A2pm->D-ala), one uncrosslinked tetrapaptide) (middle of chain) => N-Acetyl-D-glucosamine(anhydrous)N-Acetylmuramyl-tetrapeptide + Two disacharide linked murein units, tetrapeptide corsslinked tetrapeptide (A2pm->D-ala) (middle of chain) | periplasm | - | ECAIKINI_03317 or ECAIKINI_01641 or ECAIKINI_01529 or ECAIKINI_04601 or ECAIKINI_01840 or ECAIKINI_01396 or ECAIKINI_03541 or ECAIKINI_04471 | -
Murein crosslinking transpeptidase 1B:(A2pm->A2pm) (periplasm) | Two linked disacharide pentapeptide murein units (uncrosslinked, middle of chain) => D-alanyl-D-alanine zwitterion + Two disacharide linked murein units, pentapeptide corsslinked tripeptide (A2pm->A2pm) (middle of chain) | periplasm | - | ECAIKINI_00502 or ECAIKINI_04311 | -
Murein L,D-carboxypeptidase (murein5px3p) (periplasm) | water + Two disacharide linked murein units, pentapeptide corsslinked tripeptide (A2pm->A2pm) (middle of chain) => D-alanyl-D-alanine zwitterion + Two disacharide linked murein units, tripeptide crosslinked tripeptide (A2pm->A2pm) (middle of chain) | periplasm | - | ECAIKINI_04311 or ECAIKINI_00813 or ECAIKINI_04487 or ECAIKINI_00502 or ECAIKINI_04203 | -
Murein L,D-endopeptidase (murein3px3p) (periplasm) | water + Two disacharide linked murein units, tripeptide crosslinked tripeptide (A2pm->A2pm) (middle of chain) => Two linked disacharide tripeptide murein units (uncrosslinked, middle of chain) | periplasm | - | ECAIKINI_01179 | -
Murein L,D-endopeptidase (murein5px3p) (periplasm) | water + Two disacharide linked murein units, pentapeptide corsslinked tripeptide (A2pm->A2pm) (middle of chain) => Two linked disacharide pentapeptide and tripeptide murein units (uncrosslinked, middle of chain) | periplasm | - | ECAIKINI_01179 | -
Murein D,D-carboxypeptidase (murein5p3p) (periplasm) | water + Two linked disacharide pentapeptide and tripeptide murein units (uncrosslinked, middle of chain) => D-alanine + Two linked disacharide tetrapeptide and tripeptide murein units (uncrosslinked, middle of chain) | periplasm | - | ECAIKINI_03977 or ECAIKINI_02065 or ECAIKINI_04223 or ECAIKINI_00820 or ECAIKINI_01271 or ECAIKINI_03725 | -
DsbC:glutathione thiotransferase | Protein disulfide isomerase II (oxidized) + 2 glutathionate(1-) => Protein disulfide isomerase II (reduced) + glutathione disulfide(2-) | periplasm | - | ECAIKINI_01766 | -
DsbG:glutathione thiotransferase | Periplasmic disulfide isomerase/thiol-disulphide oxidase (oxidized) + 2 glutathionate(1-) => Periplasmic disulfide isomerase/thiol-disulphide oxidase (reduced) + glutathione disulfide(2-) | periplasm | - | ECAIKINI_03950 | -
Phospholipase A2 (phosphatidylethanolamine, n-C14:1) (periplasm) | water + Phosphatidylethanolamine (ditetradec-7-enoyl, n-C14:1) => 1-Acyl-sn-glycero-3-phosphoethanolamine (n-C14:1) + hydron + myristoleate | periplasm | - | ECAIKINI_02754 | -
Lysophospholipase L1 (2-acylglycerophosphoethanolamine, n-C14:1) (periplasm) | 1-Acyl-sn-glycero-3-phosphoethanolamine (n-C14:1) + water => glycerophosphatidylethanolamine + hydron + myristoleate | periplasm | - | ECAIKINI_03856 | -
Phospholipase A2 (phosphatidylethanolamine, n-C18:1) (periplasm) | water + Phosphatidylethanolamine (dioctadec-11-enoyl, n-C18:1) => 1-Acyl-sn-glycero-3-phosphoethanolamine (n-C18:1) + hydron + oleate | periplasm | - | ECAIKINI_02754 | -
Lysophospholipase L1 (2-acylglycerophosphoethanolamine, n-C18:1) (periplasm) | 1-Acyl-sn-glycero-3-phosphoethanolamine (n-C18:1) + water => glycerophosphatidylethanolamine + hydron + oleate | periplasm | - | ECAIKINI_03856 | -
Phospholipase A2 (phosphatidylethanolamine, n-C14:0) (periplasm) | water + Phosphatidylethanolamine (ditetradecanoyl, n-C14:0) => 1-myristoyl-sn-glycero-3-phosphoethanolamine zwitterion + hydron + tetradecanoate | periplasm | - | ECAIKINI_02754 | -
Murein D,D-carboxypeptidase (murein5p5p) (periplasm) | water + Two linked disacharide pentapeptide murein units (uncrosslinked, middle of chain) => D-alanine + Two linked disacharide pentapeptide and tetrapeptide murein units (uncrosslinked, middle of chain) | periplasm | - | ECAIKINI_03977 or ECAIKINI_02065 or ECAIKINI_04223 or ECAIKINI_00820 or ECAIKINI_01271 or ECAIKINI_03725 | -
N-Acetyl-D-glucosamine(anhydrous)N-Acetylmuramyl-tetrapeptide beta -1,4-N-acetylglucosaminidase | N-Acetyl-D-glucosamine(anhydrous)N-Acetylmuramyl-tetrapeptide + water => N-acetyl-D-glucosamine + 1,6-anhydrous-N-Acetylmuramyl-tetrapeptide | cytosol | - | ECAIKINI_04481 | -
Anhydrous-N-Acetylmuramyl-tetrapeptide L,D-carboxypeptidase | 1,6-anhydrous-N-Acetylmuramyl-tetrapeptide + water => D-alanine + 1,6-anhydrous-N-Acetylmuramyl-tripeptide | cytosol | - | ECAIKINI_04600 | -
Anhydrous-N-Acetylmuramyl-tetrapeptide amidase | 1,6-anhydrous-N-Acetylmuramyl-tetrapeptide + water => L-alanine-D-glutamate-meso-2,6-diaminoheptanedioate-D-alanine + 1,6-anhydro-N-acetyl-beta-muramate | cytosol | - | ECAIKINI_03438 | -
Murein L,D-carboxypeptidase (murein5p5p) (periplasm) | water + Two linked disacharide pentapeptide murein units (uncrosslinked, middle of chain) => D-alanyl-D-alanine zwitterion + Two linked disacharide pentapeptide and tripeptide murein units (uncrosslinked, middle of chain) | periplasm | - | ECAIKINI_04487 or ECAIKINI_00502 or ECAIKINI_04203 or ECAIKINI_04311 or ECAIKINI_00813 | -
Phosphatidylglycerol phosphate phosphatase (periplasm, n-C14:0) | water + Phosphatidylglycerophosphate (didodecanoyl, n-C12:0) => Phosphatidylglycerol (didodecanoyl, n-C12:0) + hydrogenphosphate | periplasm | - | ECAIKINI_03768 or ECAIKINI_00037 | -
Phosphatidylglycerol phosphate phosphatase (periplasm, n-C18:1) | water + Phosphatidylglycerophosphate (dioctadec-11-enoyl, n-C18:1) => Phosphatidylglycerol (dioctadec-11-enoyl, n-C18:1) + hydrogenphosphate | periplasm | - | ECAIKINI_03768 or ECAIKINI_00037 | -
Lysophospholipase L2 (2-acylglycerophosphoglycerol, n-C14:0) | 2-Acyl-sn-glycero-3-phosphoglycerol (n-C14:0) + water => sn-glycero-3-phosphoglycerol(1-) + hydron + tetradecanoate | cytosol | - | ECAIKINI_02758 | -
Lysophospholipase L2 (2-acylglycerophosphoglycerol, n-C16:0) | 2-Acyl-sn-glycero-3-phosphoglycerol (n-C16:0) + water => sn-glycero-3-phosphoglycerol(1-) + hydron + hexadecanoate | cytosol | - | ECAIKINI_02758 | -
Lysophospholipase L2 (2-acylglycerophosphoglycerol, n-C12:0) | 2-Acyl-sn-glycero-3-phosphoglycerol (n-C12:0) + water => dodecanoate + sn-glycero-3-phosphoglycerol(1-) + hydron | cytosol | - | ECAIKINI_02758 | -
Phosphoethanolamine transferase (c-C16:1) | (Kdo)2-lipid A(6-) (E. coli) + Phosphatidylethanolamine (dihexadec-9enoyl, n-C16:1) => 1,2-di-palmitoleoyl-2-sn-glycerol + Phosphoethanolamine KDO(2)-lipid (A) | periplasm | - | ECAIKINI_02425 | -
Phosphatidylserine syntase (n-C16:0) | CDP-dipalmitoyl-sn-glycerol(2-) + L-serine => cytidine 5'-monophosphate(2-) + hydron + Phosphatidylserine (dihexadecanoyl, n-C16:0) | cytosol | - | ECAIKINI_01423 | -
Phosphatidylglycerol phosphate phosphatase (periplasm, n-C16:1) | water + Phosphatidylglycerophosphate (dihexadec-9-enoyl, n-C16:1) => Phosphatidylglycerol (dihexadec-9-enoyl, n-C16:1) + hydrogenphosphate | periplasm | - | ECAIKINI_03768 or ECAIKINI_00037 | -
Phospholipase A1 (phosphatidylethanolamine, n-C14:1) (periplasm) | water + Phosphatidylethanolamine (ditetradec-7-enoyl, n-C14:1) => 2-Acyl-sn-glycero-3-phosphoethanolamine (n-C14:1) + hydron + myristoleate | periplasm | - | ECAIKINI_02754 | -
Lysophospholipase L2 (2-acylglycerophosphoethanolamine, n-C12:0) | 2-Acyl-sn-glycero-3-phosphoethanolamine (n-C12:0) + water => dodecanoate + glycerophosphatidylethanolamine + hydron | cytosol | - | ECAIKINI_02758 | -
Phospholipase A2 (phosphatidylethanolamine, n-C12:0) (periplasm) | water + Phosphatidylethanolamine (didodecanoyl, n-C12:0) => PE(12:0/0:0) + dodecanoate + hydron | periplasm | - | ECAIKINI_02754 | -
Lysophospholipase L2 (2-acylglycerophosphotidate, n-C12:0) | 2-dodecanoyl-sn-glycerol 3-phosphate + water => dodecanoate + sn-glycerol 3-phosphate(2-) + 2 hydron | cytosol | - | ECAIKINI_02758 | -
Phospholipase A2 (phosphatidylethanolamine, n-C16:1) (periplasm) | water + Phosphatidylethanolamine (dihexadec-9enoyl, n-C16:1) => 1-Acyl-sn-glycero-3-phosphoethanolamine (n-C16:1) + hydron + palmitoleate | periplasm | - | ECAIKINI_02754 | -
Lysophospholipase L1 (2-acylglycerophosphoethanolamine, n-C16:1) (periplasm) | 1-Acyl-sn-glycero-3-phosphoethanolamine (n-C16:1) + water => glycerophosphatidylethanolamine + hydron + palmitoleate | periplasm | - | ECAIKINI_03856 | -
Lysophospholipase L2 (2-acylglycerophosphotidate, n-C14:0) | 2-tetradecanoyl-sn-glycerol 3-phosphate + water => sn-glycerol 3-phosphate(2-) + 2 hydron + tetradecanoate | cytosol | - | ECAIKINI_02758 | -
Lysophospholipase L2 (2-acylglycerophosphotidate, n-C16:0) | 2-hexadecanoyl-sn-glycerol 3-phosphate + water => sn-glycerol 3-phosphate(2-) + 2 hydron + hexadecanoate | cytosol | - | ECAIKINI_02758 | -
Lysophospholipase L2 (2-acylglycerophosphotidate, n-C16:1) | 2-hexadec-9-enoyl-sn-glycerol 3-phosphate + water => sn-glycerol 3-phosphate(2-) + 2 hydron + palmitoleate | cytosol | - | ECAIKINI_02758 | -
Lysophospholipase L2 (2-acylglycerophosphotidate, n-C18:0) | 2-octadecanoyl-sn-glycerol 3-phosphate + water => sn-glycerol 3-phosphate(2-) + 2 hydron + octadecanoate | cytosol | - | ECAIKINI_02758 | -
Lysophospholipase L2 (2-acylglycerophosphotidate, n-C18:1) | 2-octadec-11-enoyl-sn-glycerol 3-phosphate + water => sn-glycerol 3-phosphate(2-) + 2 hydron + oleate | cytosol | - | ECAIKINI_02758 | -
Cyclic pyranopterin monophosphate synthase | GTP(4-) + water => Cyclic pyranopterin monophosphate + diphosphate(3-) | cytosol | - | ECAIKINI_04165 and ECAIKINI_04163 | -
Lipoate-ATP adenylate transferase | ATP(4-) + (R)-lipoic acid => Lipoyl-AMP + diphosphate(3-) | cytosol | - | ECAIKINI_03310 | -
Lipoyl-adenylate protein ligase | Lipoyl-AMP => adenosine 5'-monophosphate(2-) + Lipoate (protein bound) | cytosol | - | ECAIKINI_03310 | -
1-O-Methyl-Beta-D-glucuronidase | water + 1-O-methyl-Beta-D-glucuronate => D-glucopyranuronate + methanol | cytosol | - | ECAIKINI_00437 | -
Enterochelin Esterase (Fe containing) | Fe-enterobactin + water => 2-3-dihydroxybenzoylserine trimer-Fe-III | cytosol | - | ECAIKINI_03929 | -
Fe(III)-(2,3-dihydroxybenzoylserine)3 reductase via NADPH | 2 2-3-dihydroxybenzoylserine trimer-Fe-III + NADPH(4-) => 2 2-3-dihydroxybenzoylserine trimer + 2 iron(2+) + 3 hydron + NADP(3-) | cytosol | - | ECAIKINI_01957 | -
tellurite methyltransferase | (S)-S-adenosyl-L-methionine + tellurite => S-adenosyl-L-homocysteine zwitterion + methanetelluronate(1-) | cytosol | - | ECAIKINI_00232 | -
Phospho-AI-2 isomerase | (2S)-2-hydroxy-3,4-diketopentyl phosphate(2-) => 3-hydroxy-5-phosphonooxypentane-2,4-dione | cytosol | - | ECAIKINI_00327 | -
?-D-xyloside xylohydrolase | water + Isoprimeverose => D-glucopyranose + D-xylopyranose | cytosol | - | ECAIKINI_02538 | -
Phosphoethanolamine transferase (c-C16:1) | (Kdo)2-lipid A(6-) (E. coli) + Phosphatidylethanolamine (dioctadec-11-enoyl, n-C18:1) => 1,2-di-[(11Z)-octadecenoyl]glycerol + Phosphoethanolamine KDO(2)-lipid (A) | periplasm | - | ECAIKINI_02425 | -
Acid phosphatase (FMN) | FMN + water => hydrogenphosphate + riboflavin | periplasm | - | ECAIKINI_03733 | -
2-hydroxycyclohepta-1,4,6-triene-1-carboxyl-CoA thioesterase | 2-hydroxycyclohepta-1,4,6-triene-1-carboxyl-CoA + water => 2-hydroxycyclohepta-1,4,6-triene-1-carboxylate + coenzyme A(4-) | cytosol | - | ECAIKINI_00211 | -
cyclic bis(3'->5')diguanylate 3'-guanylylhydrolase | Ecoli_panGEMs__C16463 + water => pGpG(3-) | cytosol | - | ECAIKINI_00642 and ECAIKINI_04217 and ECAIKINI_01036 and ECAIKINI_01236 and ECAIKINI_02406 and ECAIKINI_03014 and ECAIKINI_03807 and ECAIKINI_04573 | -
S-adenosyl-L-methionine:tRNA 5-(aminomethyl)-2-thiouridylate N-methyltransferase | Ecoli_panGEMs__C11478 + (S)-S-adenosyl-L-methionine => Ecoli_panGEMs__C04728 + S-adenosyl-L-homocysteine zwitterion | cytosol | - | ECAIKINI_01175 | -
6-carboxy-5,6,7,8-tetrahydropterin ammonia-lyase | Ecoli_panGEMs__cph4 => 7-carboxylato-7-deazaguanine + Ecoli_panGEMs__nh4 | cytosol | - | ECAIKINI_01607 | -
acyl-CoA:L-glutamine N-acyltransferase | Ecoli_panGEMs__acoa + L-glutamine => Ecoli_panGEMs__C02716 + coenzyme A(4-) | cytosol | - | ECAIKINI_01673 | -
N4-acetylcytidine amidohydrolase | Ecoli_panGEMs__C22293 + water => acetate + cytidine | cytosol | - | ECAIKINI_01773 | -
peptidylproline cis-trans-isomerase | Ecoli_panGEMs__C03798 => Ecoli_panGEMs__C03633 | cytosol | - | ECAIKINI_02214 and ECAIKINI_02231 and ECAIKINI_02708 and ECAIKINI_03165 and ECAIKINI_03356 and ECAIKINI_03883 | -
ferrocytochrome-c:hydrogen-peroxide oxidoreductase | 2 Ecoli_panGEMs__focytcc553 + Ecoli_panGEMs__h2o2 => 2 Ecoli_panGEMs__ficytc + 2 water | cytosol | - | ECAIKINI_02394 and ECAIKINI_02395 | -
[Wnt]-O-(9Z)-hexadec-9-enoyl-L-serine acylhydrolase | Ecoli_panGEMs__C21171 + water => Ecoli_panGEMs__C08362 + Ecoli_panGEMs__C21172 | cytosol | - | ECAIKINI_03147 and ECAIKINI_04022 | -
CDP-diacylglycerol:phosphatidylglycerol diacylglycerolphosphotransferase (CMP-forming) | Ecoli_panGEMs__cdpdag_cho + Ecoli_panGEMs__pglyc_cho => Ecoli_panGEMs__clpn_cho + cytidine 5'-monophosphate(2-) | cytosol | - | ECAIKINI_04422 | -
glutathione gamma-glutamyl cyclotransferase (5-oxo-L-proline producing) | glutathionate(1-) => Ecoli_panGEMs__5oxpro + L-cysteinylglycine zwitterion | cytosol | - | ECAIKINI_00380 and ECAIKINI_04634 | -
2-O-(alpha-D-mannosyl)-3-phosphoglycerate phosphohydrolase | Ecoli_panGEMs__C11516 + water => Ecoli_panGEMs__manglyc + hydrogenphosphate | cytosol | - | ECAIKINI_00780 | -
Ferrichrome Fe(III)-loading reaction (spontaneous) | iron(3+) + Ferrichrome minus Fe(III) => Ferrichrome | extracellular space | - | none (spontaneous) | -
Aerobactin Fe-loading reaction (spontaneous) | aerobactinate(3-) + iron(3+) => Aerobactin | extracellular space | - | none (spontaneous) | -
Ferroxamine Fe3-loading reaction (spontaneous) | iron(3+) + Ferroxamine minus Fe(3) => Generic ferrioxamine-Fe-III | extracellular space | - | none (spontaneous) | -
Enterobactin Fe(III) binding (spontaneous) | enterobactin + iron(3+) => Fe-enterobactin | extracellular space | - | none (spontaneous) | -
Fe(III) hydroxamate Fe-loading reaction (spontaneaous) | iron(3+) + Fe(III)hydoxamate, unloaded => Fe(III)hydroxamate | extracellular space | - | none (spontaneous) | -
Coprogen Fe-loading reaction (spontaneaous) | Coprogen unloaded (no Fe(III)) + iron(3+) => Coprogen | extracellular space | - | none (spontaneous) | -
Dicitrate Fe(III) binding (spontaneous) | 2 citrate(3-) + iron(3+) => Fe(III)dicitrate | extracellular space | - | none (spontaneous) | -
O16 antigen polymerase (periplasm) | 2 O16 antigen undecaprenyl diphosphate => hydron + (O16 antigen)x2 undecaprenyl diphosphate + ditrans,polycis-undecaprenyl diphosphate(3-) | periplasm | - | GAP | -
O16 antigen polymerase (periplasm) | (O16 antigen)x2 undecaprenyl diphosphate + O16 antigen undecaprenyl diphosphate => hydron + (O16 antigen)x3 undecaprenyl diphosphate + ditrans,polycis-undecaprenyl diphosphate(3-) | periplasm | - | GAP | -
O16 antigen polymerase (periplasm) | (O16 antigen)x3 undecaprenyl diphosphate + O16 antigen undecaprenyl diphosphate => hydron + (O16 antigen)x4 undecaprenyl diphosphate + ditrans,polycis-undecaprenyl diphosphate(3-) | periplasm | - | GAP | -
O16 anitgen (x4) ligase (periplasm) | Core oligosaccharide lipid A + (O16 antigen)x4 undecaprenyl diphosphate => hydron + (O16 antigen)x4 core oligosaccharide lipid A + ditrans,polycis-undecaprenyl diphosphate(3-) | periplasm | - | GAP | -
aconitase (half-reaction A, Citrate hydro-lyase) | citrate(3-) <=> cis-aconitate(3-) + water | cytosol | - | ECAIKINI_03446 or ECAIKINI_00035 | -
Fe-enterobactin reduction via nadph | 2 Fe-enterobactin + NADPH(4-) => 2 enterobactin + 2 iron(2+) + hydron + NADP(3-) | cytosol | - | ECAIKINI_01957 | -
Ferric-dicitrate reductase via nadph | 2 Fe(III)dicitrate + NADPH(4-) => 4 citrate(3-) + 2 iron(2+) + hydron + NADP(3-) | cytosol | - | ECAIKINI_01957 | -